One subsystem of Generic genome-scale metabolic model of Homo sapiens (jyryu3161/troppo), a genome-scale metabolic model of Homo sapiens: 8 reactions and 22 genes.

1. HMR_4537, EC 1.14.16.4
   O2 + tetrahydrobiopterin + tryptophan => 4alpha-hydroxytetrahydrobiopterin + 5-hydroxy-L-tryptophan  (cytosol)
   Genes: TPH1 or TPH2

2. HMR_4545, EC 4.1.1.28
   5-hydroxy-L-tryptophan + H+ => CO2 + serotonin  (cytosol)
   Genes: DDC
   Evidence: PMID 11513473

3. HMR_4558, EC 1.4.3.4
   H2O + O2 + serotonin => 5-hydroxyindoleacetaldehyde + H+ + H2O2 + NH3  (cytosol)
   Genes: MAOB or MAOA

4. HMR_4559, EC 1.2.1.3
   5-hydroxyindoleacetaldehyde + H2O + NAD+ => 5-hydroxyindoleacetate + 2 H+ + NADH  (cytosol)
   Genes: ALDH3A2 or ALDH2 or ALDH1B1 or ALDH9A1 or ALDH7A1
   Evidence: PMID 8155713, 8605195

5. HMR_4560, EC 1.2.3.1
   5-hydroxyindoleacetaldehyde + H2O + O2 => 5-hydroxyindoleacetate + H+ + H2O2  (cytosol)
   Genes: AOX1
   Evidence: PMID 11569919, 16143537

6. HMR_4561, EC 1.1.1.1
   5-hydroxyindoleacetaldehyde + H+ + NADPH <=> 5-hydroxytryptophol + NADP+  (cytosol)
   Genes: ADHFE1 or ADH6 or ADH1A or ADH7 or ADH1B or ADH5 or ADH4 or ADH1C
   Evidence: PMID 10336614, 10336614, 10336614

7. HMR_4563, EC 2.1.1.6
   5-hydroxytryptophol + SAM => 5-methoxytryptophol + H+ + SAH  (cytosol)
   Genes: COMT or LRRC51 or TOMT
   Evidence: PMID 7743212, 11821057

8. HMR_4552
   hydroxide + melatonin <=> melatonin radical  (cytosol)
   Evidence: PMID 12044950

Subsystem: Serotonin and melatonin biosynthesis